One subsystem of SRR9206305.asm1 (Gibbons-Lab/2021_microbiome_course_data), a genome-scale metabolic model of an organism or community that the file does not name: 9 reactions and 14 genes.
The model file names no subsystems; reactions are grouped by the subsystem or pathway that their identifiers have in BiGG, VMH, KEGG or MetaCyc, so a group may be only a fragment of its pathway.

1. Alanine racemase, EC 5.1.1.1
   L-Alanine ⇌ D-Alanine  (cytosol)
   Genes: k141_110_23 or k141_261_25

2. L-alanine transaminase, EC 2.6.1.2
   2-Oxoglutarate + L-Alanine ⇌ L-Glutamate + Pyruvate  (cytosol)
   Genes: k141_130_23 or k141_184_6 or k141_48_10

3. Aspartate transaminase, EC 2.6.1.1
   2-Oxoglutarate + L-Aspartate ⇌ L-Glutamate + Oxaloacetate  (cytosol)
   Genes: k141_130_23 or k141_162_8 or k141_184_6 or k141_265_15 or k141_48_10

4. L-asparaginase, EC 3.5.1.1, 3.5.1.38, 3.5.5.4
   L-Asparagine + H2O → L-Aspartate + Ammonium  (periplasm)
   Genes: k141_207_5 or k141_63_2

5. L-asparaginase, EC 3.5.1.1, 3.5.1.38, 3.5.5.4
   L-Asparagine + H2O → L-Aspartate + Ammonium  (cytosol)
   Genes: k141_192_1 or k141_207_5 or k141_63_2

6. Asparagine synthase (glutamine-hydrolysing), EC 6.3.5.4
   L-Aspartate + ATP + L-Glutamine + H2O → AMP + L-Asparagine + L-Glutamate + H+ + Diphosphate  (cytosol)
   Genes: k141_192_1 or k141_249_21

7. Asparagine synthetase, EC 6.3.1.1, 6.3.5.4
   L-Aspartate + ATP + Ammonium → AMP + L-Asparagine + H+ + Diphosphate  (cytosol)
   Genes: k141_167_16 or k141_207_5 or k141_249_21

8. L-aspartate oxidase, EC 1.4.3.16, 1.4.3.2
   L-Aspartate + H2O + O2 → Hydrogen peroxide + Ammonium + Oxaloacetate  (cytosol)
   Genes: k141_221_17

9. L-aspartase, EC 4.3.1.1
   L-Aspartate → Fumarate + Ammonium  (cytosol)
   Genes: k141_207_3

Genes: k141_110_23, k141_261_25, k141_130_23, k141_184_6, k141_48_10, k141_192_1, k141_207_5, k141_63_2, k141_249_21, k141_167_16, k141_221_17, k141_207_3, k141_162_8, k141_265_15

Subsystem: Alanine and Aspartate Metabolism